AGORA 1.03 Parabacteroides goldsteinii dnLKV18: Lysine metabolism
Organism: Parabacteroides goldsteinii dnLKV18
7 reactions and 6 genes.

reaction | equation | compartment | EC | gene rule | PMID
L,L-diaminopimelate aminotransferase | LL-2,6-Diaminoheptanedioate + 2-Oxoglutarate <=> L-glutamate(1-) + Water + proton + 2,3,4,5-Tetrahydrodipicolinate | cytosol | - | g.31352.CDS.871 | -
succinyldiaminopimelate transaminase | 2-Oxoglutarate + N-Succinyl-LL-2,6-diaminoheptanedioate <=> L-glutamate(1-) + N-Succinyl-2-L-amino-6-oxoheptanedioate | cytosol | 2.6.1.17 | g.31352.CDS.5240 | -
Lysine biosynthesis AAA pathway 2/AcetylCoA to Lysine | N2-Acetyl-L-aminoadipyl-delta-phosphate + Nicotinamide adenine dinucleotide phosphate - reduced => N2-Acetyl-L-aminoadipate semialdehyde + Nicotinamide adenine dinucleotide phosphate + hydrogenphosphate | cytosol | - | g.31352.CDS.4082 | -
diaminopimelate epimerase | LL-2,6-Diaminoheptanedioate <=> meso-2,6-Diaminoheptanedioate | cytosol | 5.1.1.7 | g.31352.CDS.868 | -
diaminopimelate decarboxylase | meso-2,6-Diaminoheptanedioate + proton => carbon dioxide + L-lysinium(1+) | cytosol | 4.1.1.20 | g.31352.CDS.2199 | -
Lysine 2,3-aminomutase (EC 5.4.3.2) | L-lysinium(1+) <=> (3S)-3,6-Diaminohexanoate | cytosol | 5.4.3.2 | g.31352.CDS.1266 | -
L-2-Amino-6-oxopimelate conversion to 2,3,4,5-Tetrahydrodipicolinate (spontaneous) | L-2-Amino-6-oxopimelate => Water + proton + 2,3,4,5-Tetrahydrodipicolinate | cytosol | - | unknown gene | -